Two-component system - Acinetobacter sp. ASP199
KEGG pathway acaq02020
Organism: Acinetobacter sp. ASP199 (Prokaryotes > Bacteria > other Gammaproteobacteria > Acinetobacter)
Genes are placed on KEGG's reference pathway by orthology. The organism may not use every step.
Only part of this genome's gene assignments is listed here.
Class: Environmental Information Processing > Signal transduction

Interactions and regulation (reference wiring, genes placed by orthology)
- Orthophosphate is linked to phoR (relation type not given).
- phoR activates phoB by phosphorylation.

Genes
- glnD (IHE35_09025): [protein-PII] uridylyltransferase [K00990; EC 2.7.7.59]
- pilG (IHE35_10955): twitching motility two-component system response regulator PilG [K02657]
- phoR (IHE35_14000): two-component system, OmpR family, phosphate regulon sensor histidine kinase PhoR [K07636; EC 2.7.13.3]
- phoB (IHE35_13995): two-component system, OmpR family, phosphate regulon response regulator PhoB [K07657]
- ompR (IHE35_01365): two-component system, OmpR family, phosphate regulon response regulator OmpR [K07659]
- glnG (IHE35_05870): two-component system, NtrC family, nitrogen regulation response regulator GlnG [K07712]
- crp (IHE35_05180): CRP/FNR family transcriptional regulator, cyclic AMP receptor protein [K10914]
